Selenocompound metabolism in [Clostridium] sp. AT4 (metagenomic species pangenome msp_0066)
Subsystem of Gut microbiome atlas model msp_0066, a genome-scale metabolic model of [Clostridium] sp. AT4 (metagenomic species pangenome msp_0066). It holds 4 reactions.
The model file names no subsystems; reactions are grouped by the subsystem or pathway that their identifiers have in BiGG, VMH, KEGG or MetaCyc, so a group may be only a fragment of its pathway.

1. Selenomethionine methanethiol-lyase (deaminating), EC 4.4.1.11
   H2O + Selenomethionine <-> NH3 + 2-Oxobutyrate + Methaneselenol  (cytosol)

2. Selenocystathionine L-homocysteine-lyase (deaminating), EC 4.4.1.8
   H2O + Selenocystathionine -> NH3 + Pyruvate + Selenohomocysteine  (cytosol)

3. Hydrogen selenide:NADP+ oxidoreductase, EC 1.8.1.-
   3 NADPH + 3 H+ + Selenite -> 3 H2O + 3 NADP + Selenide  (cytosol)

4. ATP:selenide, water phosphotransferase, EC 2.7.9.3
   H2O + ATP + Selenide <-> Phosphate + AMP + 2 H+ + Selenophosphate  (cytosol)